Prevotella_9 (cgj-tang/MAMBO_MCMC_run): Propanoate metabolism
Organism: an organism or community that the file does not name
3 reactions and 3 genes.
The model file names no subsystems; reactions are grouped by the subsystem or pathway that their identifiers have in BiGG, VMH, KEGG or MetaCyc, so a group may be only a fragment of its pathway.

1. (S)-2-Methyl-3-oxopropanoyl-CoA carboxy-lyase (rxn00672_c0), EC 4.1.1.41, 4.1.1.94, 7.2.4.3
   H+ + D-methylmalonyl-CoA => CO2 + Propionyl-CoA  (cytosol_0)
   Genes: kb|g.2934.peg.622

2. acetyl-CoA:phosphate acetyltransferase (rxn00670_c0), EC 2.3.1.-, 2.3.1.222, 2.3.1.8
   Phosphate + H+ + Propionyl-CoA <=> CoA + Propionyl phosphate  (cytosol_0)
   Genes: kb|g.2934.peg.1578

3. ATP:acetate phosphotransferase (rxn00985_c0), EC 2.7.2.1, 2.7.2.15
   ATP + H+ + Propionate <=> ADP + Propionyl phosphate  (cytosol_0)
   Genes: kb|g.2934.peg.1968

Genes: kb|g.2934.peg.1578, kb|g.2934.peg.622, kb|g.2934.peg.1968